Pyruvate metabolism in Bacillus cereus HuA2 1
Subsystem of AGORA2 Bacillus cereus HuA2 1, a genome-scale metabolic model of Bacillus cereus HuA2 1, version 2.01. It holds 25 reactions and 58 genes.

- Aminoacetaldehyde + Water + Nicotinamide adenine dinucleotide ⇌ Glycine + 2 proton + Nicotinamide adenine dinucleotide - reduced in the cytosol. aldehyde dehydrogenase (aminoacetaldehyde, nad[c]) (EC 1.2.1.3), encoded by IG3_RS03585 or IG3_RS15160 or WP_002085816.1 or WP_002135062.1.
- (R)-Acetoin ⇌ (S)-Acetoin in the cytosol. (R)-Acetoin racemase, encoded by WP_002014505.1 or IG3_RS16770.
- Carbon dioxide + Nicotinamide adenine dinucleotide - reduced + Succinyl-CoA → 2-Oxoglutarate + Coenzyme A + Nicotinamide adenine dinucleotide in the cytosol. 2-Oxogluterate synthase (EC 1.2.4.2, 1.8.1.4, 2.3.1.61), encoded by IG3_RS03490 or IG3_RS03485.
- D-Glyceraldehyde + proton + Nicotinamide adenine dinucleotide - reduced ⇌ Glycerol + Nicotinamide adenine dinucleotide in the cytosol. alcohol dehydrogenase (glycerol) (EC 1.1.1.1), encoded by IG3_RS19645 or WP_002136603.1 or IG3_RS08625 or WP_002134767.1 or WP_002136067.1 or WP_002137594.1 or WP_002137745.1 or IG3_RS30550 or IG3_RS10785.
- butanol + Nicotinamide adenine dinucleotide ⇌ Butanal + proton + Nicotinamide adenine dinucleotide - reduced in the cytosol. alcohol dehydrogenase (butanol) (EC 1.1.1.-), encoded by (IG3_RS16000 or WP_002014688.1) and unknown gene.
- glycerone + Phosphoenolpyruvate → Dihydroxyacetone phosphate + Pyruvate in the cytosol. Dihydroxyacetone phosphotransferase (EC 2.7.1.121), encoded by IG3_RS30750 or IG3_RS30745.
- Dihydroxyacetone phosphate → methylglyoxal + hydrogenphosphate in the cytosol. Methylglyoxal Synthase (EC 4.2.3.3), encoded by IG3_RS04840 or WP_000684753.1.
- Reduced glutathione + methylglyoxal → (R)-S-lactoylglutathionate(1-) in the cytosol. Lactoylglutathione Lyase (EC 4.4.1.5), encoded by WP_002134571.1 or IG3_RS01480 or IG3_RS13040 or IG3_RS24050 or IG3_RS31165 or IG3_RS12500.
- Water + (R)-S-lactoylglutathionate(1-) → Reduced glutathione + proton + D-lactate in the cytosol. Hydroxyacylglutathione Hydrolase (EC 3.1.2.6), encoded by IG3_RS18445.
- D-lactate + Nicotinamide adenine dinucleotide ⇌ proton + Nicotinamide adenine dinucleotide - reduced + Pyruvate in the cytosol. D-Lactate Dehydrogenase (EC 1.1.1.28), no gene assigned.
- 2-Oxobutanoate + proton + Pyruvate → (S)-2-Aceto-2-hydroxybutanoate + Carbon dioxide in the cytosol. 2-aceto-2-hydroxybutanoate synthase (EC 2.2.1.6), encoded by WP_002134622.1 or WP_002135607.1 or WP_002135162.1.
- Coenzyme A + Pyruvate → Acetyl-CoA + Formate in the cytosol. pyruvate formate lyase (EC 2.3.1.54), encoded by IG3_RS28280 or IG3_RS28285.
- Acetaldehyde + Coenzyme A + Nicotinamide adenine dinucleotide ⇌ Acetyl-CoA + proton + Nicotinamide adenine dinucleotide - reduced in the cytosol. acetaldehyde dehydrogenase (acetylating) (EC 1.2.1.10), encoded by IG3_RS30550 or IG3_RS19645.
- Acetyl-CoA + Carboxybiotin-carboxyl-carrier protein → Holocarboxylase (biotin covalent bound to Lys residue of apoC) + Malonyl-CoA in the cytosol. Acetyl-CoA:carbon-dioxide ligase (ADP-forming) (EC 6.4.1.2), encoded by IG3_RS20720 and (IG3_RS20715 or IG3_RS14435).
- Acetyl-CoA + hydrogenphosphate ⇌ Acetyl phosphate + Coenzyme A in the cytosol. phosphotransacetylase (EC 2.3.1.8), encoded by WP_002016367.1 or IG3_RS23205.
- Acetate + ATP ⇌ Acetyl phosphate + ADP in the cytosol. acetate kinase (EC 2.7.2.1), encoded by WP_002015546.1 or IG3_RS20905.
- Water + Pyruvate + Ubiquinone-8 → Acetate + Carbon dioxide + Ubiquinol-8 in the cytosol. pyruvate oxidase (EC 1.2.2.2), encoded by IG3_RS09140.
- Acetate + Diphosphate → Acetyl phosphate + hydrogenphosphate in the cytosol. Pyrophosphate:acetate phosphotransferase, encoded by IG3_RS31335 or WP_002139469.1 or IG3_RS27885 or WP_002204318.1.
- proton + Pyruvate → Acetaldehyde + Carbon dioxide in the cytosol. pyruvate decarboxylase (EC 4.1.1.1), encoded by IG3_RS10520 or IG3_RS10520.
- proton + O2 + hydrogenphosphate + Pyruvate → Acetyl phosphate + Carbon dioxide + Hydrogen peroxide in the cytosol. pyruvate oxidase (EC 1.2.3.3), encoded by WP_002136230.1.
- L-lactate → Acetaldehyde + Formate in the cytosol. S lactate acetaldehyde lyase formate forming, encoded by IG3_RS06415.
- 2 Ferricytochrome c + L-lactate → 2 Ferrocytochrome C + 2 proton + Pyruvate in the cytosol. L-Lactate dehydrogenase, irreversible, encoded by WP_002089250.1 or WP_002139990.1 or IG3_RS30620 or IG3_RS22125 or IG3_RS06745 or WP_000715316.1.
- L-lactate + Ubiquinone-8 → Pyruvate + Ubiquinol-8 in the cytosol. L-Lactate dehydrogenase (ubiquinone) (EC 1.1.2.3), encoded by IG3_RS06745 or WP_000715316.1 or IG3_RS22125 or IG3_RS30620 or WP_002089250.1 or WP_002139990.1.
- L-lactate + Menaquinone 8 → Menaquinol 8 + Pyruvate in the cytosol. L-Lactate dehydrogenase (menaquinone) (EC 1.1.2.3), encoded by IG3_RS30620 or WP_002089250.1 or WP_002139990.1 or IG3_RS06745 or WP_000715316.1 or IG3_RS22125.
- L-malate + Nicotinamide adenine dinucleotide phosphate → Carbon dioxide + Nicotinamide adenine dinucleotide phosphate - reduced + Pyruvate in the cytosol. Malic Enzyme (NADP) (EC 1.1.1.40), encoded by IG3_RS00285 or IG3_RS20730.

Genes: IG3_RS03585, IG3_RS15160, WP_002085816.1, WP_002135062.1, IG3_RS30550, IG3_RS19645, IG3_RS20720, IG3_RS20715, IG3_RS14435, WP_002134622.1, WP_002135607.1, WP_002135162.1, WP_002015546.1, IG3_RS20905, WP_002014505.1, IG3_RS16770, IG3_RS03490, IG3_RS03485, WP_002136603.1, IG3_RS08625, WP_002134767.1, WP_002136067.1, WP_002137594.1, WP_002137745.1, IG3_RS10785, IG3_RS16000, WP_002014688.1, IG3_RS30750, IG3_RS30745, IG3_RS18445, IG3_RS06415, WP_002134571.1, IG3_RS01480, IG3_RS13040, IG3_RS24050, IG3_RS31165, IG3_RS12500, WP_002089250.1, WP_002139990.1, IG3_RS30620, IG3_RS22125, IG3_RS06745, WP_000715316.1, IG3_RS00285, IG3_RS20730, IG3_RS04840, WP_000684753.1, IG3_RS28280, IG3_RS28285, IG3_RS09140, IG3_RS31335, WP_002139469.1, IG3_RS27885, WP_002204318.1, WP_002016367.1, IG3_RS23205, IG3_RS10520, WP_002136230.1